One subsystem of Generated by homology with MetaCyc database (JunGeng/Microbiota-D3), a genome-scale metabolic model of Bacteroides uniformis ATCC 8492: 3 reactions and 4 genes.

- ATP + L-aspartate + L-citrulline -> AMP + L-arginino-succinate + diphosphate + H+ in the system. arginosuccinate synthetase;argininosuccinate synthase (EC 6.3.4.5), encoded by QWU49_RS02280 [WP_005825117.1].
- L-arginino-succinate <-> L-arginine + fumarate in the system. argininosuccinate lyase;argininosuccinase (EC 4.3.2.1), encoded by argH [WP_005825140.1].
- 2 ATP + L-glutamine + hydrogencarbonate + H2O -> 2 ADP + carbamoyl phosphate + L-glutamate + 2 H+ + phosphate in the system. carbamoyl phosphate synthase;carbamoyl-phosphate synthetase;carbamoyl phosphate synthetase;glutamine-dependent carbamoyl-phosphate synthase;carbamoyl-phosphate synthase (glutamine-hydrolysing) (EC 6.3.5.5), encoded by carA [WP_005827621.1] or carB [WP_005829587.1] or carB [WP_034525538.1].

Genes: QWU49_RS02280, argH, carA, carB

Subsystem: L-arginine biosynthesis III (via N-acetyl-L-citrulline)